Dorea longicatena DSM 13814 (cgj-tang/MAMBO_MCMC_run): Folate Metabolism
Organism: Dorea longicatena DSM 13814
14 reactions and 12 genes.
The model file names no subsystems; reactions are grouped by the subsystem or pathway that their identifiers have in BiGG, VMH, KEGG or MetaCyc, so a group may be only a fragment of its pathway.

- 7,8-dihydroneopterin 3'-triphosphate(4-) + 3 H2O → Dihydroneopterin + 2 H+ + 3 phosphate in the cytosol. alkaline phosphatase (Dihydroneopterin) (EC 3.1.3.1), encoded by 0000000.0.peg.1854.
- meso-2,6-Diaminoheptanedioate + H2O + NADP+ ⇌ H+ + L-2-Amino-6-oxopimelate + NADPH + Ammonium in the cytosol. Meso-diaminopimelate D-dehydrogenase (EC 1.4.1.16), encoded by 411462.6.peg.377.
- 7,8-Dihydrofolate + NADP+ ⇌ Folate + NADPH in the cytosol. dihydrofolate reductase (EC 1.5.1.3), encoded by 0000000.0.peg.948.
- 5-Formiminotetrahydrofolate + 2 H+ ⇌ 5,10-Methenyltetrahydrofolate + Ammonium in the cytosol. Formiminotetrahydrofolate cyclodeaminase (EC 4.3.1.4) (EC 3.2.1.18), encoded by 0000000.0.peg.1577.
- H2O + 5,10-Methenyltetrahydrofolate ⇌ 10-Formyltetrahydrofolate + H+ in the cytosol. methenyltetrahydrofolate cyclohydrolase (EC 3.5.4.9), encoded by 0000000.0.peg.1578 and 0000000.0.peg.1922.
- 10-Formyltetrahydrofolate + ATP + 4 L-glutamate(1-) → 10-formyltetrahydrofolate-[Glu](5) + ADP + 3 H2O + H+ + phosphate in the cytosol. folylpolyglutamate synthetase (10fthf) (EC 6.3.2.17), encoded by 0000000.0.peg.1852 or 0000000.0.peg.2036.
- 5,10-Methylenetetrahydrofolate + NADP+ ⇌ 5,10-Methenyltetrahydrofolate + NADPH in the cytosol. methylenetetrahydrofolate dehydrogenase (NADP) (EC 1.5.1.5), encoded by 0000000.0.peg.1578.
- ATP + L-glutamate(1-) + 5,6,7,8-Tetrahydrofolate → ADP + H+ + phosphate + Tetrahydrofolyl-[Glu](2) in the cytosol. TetrahydrofolateL-glutamate gamma-ligase (ADP-forming) (EC 6.3.2.17), encoded by 0000000.0.peg.1852 or 0000000.0.peg.2036.
- 5-formyltetrahydrofolate(2-) + ATP → ADP + 5,10-Methenyltetrahydrofolate + phosphate in the cytosol. 5-formethyltetrahydrofolate cyclo-ligase (EC 6.3.3.2), encoded by 0000000.0.peg.514.
- ATP + Formate + 5,6,7,8-Tetrahydrofolate → 10-Formyltetrahydrofolate + ADP + phosphate in the cytosol. Formate-tetrahydrofolate ligase (EC 6.3.2.17), encoded by 0000000.0.peg.1922.
- 2-Amino-4-hydroxy-6-hydroxymethyl-7,8-dihydropteridine + ATP → 2-Amino-4-hydroxy-6-hydroxymethyl-7,8-dihydropteridine diphosphate + AMP + H+ in the cytosol. 2-amino-4-hydroxy-6-hydroxymethyldihydropteridine diphosphokinase (EC 2.7.6.3), encoded by 0000000.0.peg.1856.
- 2-Amino-4-hydroxy-6-hydroxymethyl-7,8-dihydropteridine diphosphate + 4-Aminobenzoate → Dihydropteroate + Diphosphate in the cytosol. dihydropteroate synthase (EC 2.5.1.15), encoded by 0000000.0.peg.1855.
- 5-Methyltetrahydrofolate + NADP+ ⇌ 2 H+ + 5,10-Methylenetetrahydrofolate + NADPH in the cytosol. methylenetetrahydrofolate reductase NADPH2 (EC 1.5.1.20), encoded by 0000000.0.peg.401.
- 5-Methyltetrahydrofolate + NAD+ ⇌ 2 H+ + 5,10-Methylenetetrahydrofolate + NADH in the cytosol. 5-methyltetrahydrofolate:NAD+ oxidoreductase One carbon pool by folate / Methane metabolism EC:1.5.1.20, encoded by 0000000.0.peg.401.

Genes: 0000000.0.peg.1854, 411462.6.peg.377, 0000000.0.peg.948, 0000000.0.peg.1855, 0000000.0.peg.1577, 0000000.0.peg.1852, 0000000.0.peg.2036, 0000000.0.peg.514, 0000000.0.peg.1922, 0000000.0.peg.1856, 0000000.0.peg.401, 0000000.0.peg.1578